AGORA2 Bacteroides fragilis HMW 615: Fatty acid synthesis
Organism: Bacteroides fragilis HMW 615
110 reactions and 17 genes.

1. 2-methylpropionyl-ACPmalonyl-[acyl-carrier-protein] C-acyltransferase (decarboxylating) (3OAS2M3), EC 2.3.1.41
   2-methylpropionyl-ACP,isobutyryl-ACP + H+ + Malonyl-[acyl-carrier protein] => 4-methyl-3-oxo-pentanoyl-ACP + acyl carrier protein + CO2  (cytosol)
   Genes: HMPREF1204_RS16825 and (HMPREF1204_RS11635 or HMPREF1204_RS14315)

2. 4-methyl-3-oxo-pentanoyl-ACPNADP+ oxidoreductase (3OAR4M5), EC 1.1.1.100
   4-methyl-3-oxo-pentanoyl-ACP + H+ + NADPH <=> 4-methyl-3-hydroxy-pentanoyl-ACP + NADP+  (cytosol)
   Genes: HMPREF1204_RS13685 or HMPREF1204_RS12975

3. 3-methylbutanoyl-ACPmalonyl-[acyl-carrier-protein] C-acyltransferase (decarboxylating) (3OAS3M4), EC 2.3.1.41
   3-methylbutanoyl-ACP,isovaleryl-ACP + H+ + Malonyl-[acyl-carrier protein] => 5-methyl-3-oxo-hexanoyl-ACP + acyl carrier protein + CO2  (cytosol)
   Genes: HMPREF1204_RS16825 and (HMPREF1204_RS14315 or HMPREF1204_RS11635)

4. 5-methyl-3-oxo-hexanoyl-ACPNADP+ oxidoreductase (3OAR5M6), EC 1.1.1.100
   5-methyl-3-oxo-hexanoyl-ACP + H+ + NADPH <=> 5-methyl-3-hydroxy-hexanoyl-ACP + NADP+  (cytosol)
   Genes: HMPREF1204_RS12975 or HMPREF1204_RS13685

5. 5-methyl-3-hydroxy-hexanoyl-ACP hydro-lyase (3HAD5M6), EC 4.2.1.59
   5-methyl-3-hydroxy-hexanoyl-ACP => 5-methyl-trans-hex-2-enoyl-ACP + H2O  (cytosol)

6. 5-methyl-trans-hex-2-enoyl-ACPNAD+ oxidoreductase (A-specific) (EAR5M6x), EC 1.3.1.9
   5-methyl-trans-hex-2-enoyl-ACP + H+ + NADH => 5-methyl-hexanoyl-ACP + NAD+  (cytosol)
   Genes: HMPREF1204_RS20000

7. 5-methyl-hexanoyl-ACPmalonyl-[acyl-carrier-protein] C-acyltransferase (decarboxylating) (3OAS5M6), EC 2.3.1.41
   5-methyl-hexanoyl-ACP + H+ + Malonyl-[acyl-carrier protein] => 7-methyl-3-oxo-octanoyl-ACP + acyl carrier protein + CO2  (cytosol)
   Genes: HMPREF1204_RS16825 and (HMPREF1204_RS14315 or HMPREF1204_RS11635)

8. 7-methyl-3-oxo-octanoyl-ACPNADP+ oxidoreductase (3OAR7M8), EC 1.1.1.100
   7-methyl-3-oxo-octanoyl-ACP + H+ + NADPH <=> 7-methyl-3-hydroxy-octanoyl-ACP + NADP+  (cytosol)
   Genes: HMPREF1204_RS13685 or HMPREF1204_RS12975

9. 7-methyl-3-hydroxy-octanoyl-ACP hydro-lyase (3HAD7M8), EC 4.2.1.59
   7-methyl-3-hydroxy-octanoyl-ACP => 7-methyl-trans-oct-2-enoyl-ACP + H2O  (cytosol)

10. 7-methyl-trans-oct-2-enoyl-ACPNAD+ oxidoreductase (A-specific) (EAR7M8x), EC 1.3.1.9
   7-methyl-trans-oct-2-enoyl-ACP + H+ + NADH => 7-methyl-octanoyl-ACP + NAD+  (cytosol)
   Genes: HMPREF1204_RS20000

11. 7-methyl-octanoyl-ACPmalonyl-[acyl-carrier-protein] C-acyltransferase (decarboxylating) (3OAS7M8), EC 2.3.1.41
   7-methyl-octanoyl-ACP + H+ + Malonyl-[acyl-carrier protein] => 9-methyl-3-oxo-decanoyl-ACP + acyl carrier protein + CO2  (cytosol)
   Genes: HMPREF1204_RS16825 and (HMPREF1204_RS11635 or HMPREF1204_RS14315)

12. 9-methyl-3-oxo-decanoyl-ACPNADP+ oxidoreductase (3OAR9M10), EC 1.1.1.100
   9-methyl-3-oxo-decanoyl-ACP + H+ + NADPH <=> 9-methyl-3-hydroxy-decanoyl-ACP + NADP+  (cytosol)
   Genes: HMPREF1204_RS13685 or HMPREF1204_RS12975

13. 9-methyl-3-hydroxy-decanoyl-ACP hydro-lyase (3HAD9M10), EC 4.2.1.59
   9-methyl-3-hydroxy-decanoyl-ACP => 9-methyl-trans-dec-2-enoyl-ACP + H2O  (cytosol)

14. 9-methyl-trans-dec-2-enoyl-ACPNAD+ oxidoreductase (A-specific) (EAR9M10x), EC 1.3.1.9
   9-methyl-trans-dec-2-enoyl-ACP + H+ + NADH => 9-methyl-decanoyl-ACP + NAD+  (cytosol)
   Genes: HMPREF1204_RS20000

15. 9-methyl-decanoyl-ACPmalonyl-[acyl-carrier-protein] C-acyltransferase (decarboxylating) (3OAS9M10), EC 2.3.1.41
   9-methyl-decanoyl-ACP + H+ + Malonyl-[acyl-carrier protein] => 11-methyl-3-oxo-dodecanoyl-ACP + acyl carrier protein + CO2  (cytosol)
   Genes: HMPREF1204_RS16825 and (HMPREF1204_RS11635 or HMPREF1204_RS14315)

16. 11-methyl-3-oxo-dodecanoyl-ACPNADP+ oxidoreductase (3OAR11M12), EC 1.1.1.100
   11-methyl-3-oxo-dodecanoyl-ACP + H+ + NADPH <=> 11-methyl-3-hydroxy-dodecanoyl-ACP + NADP+  (cytosol)
   Genes: HMPREF1204_RS13685 or HMPREF1204_RS12975

17. 11-methyl-3-hydroxy-dodecanoyl-ACP hydro-lyase (3HAD11M12), EC 4.2.1.59
   11-methyl-3-hydroxy-dodecanoyl-ACP => 11-methyl-trans-dodec-2-enoyl-ACP + H2O  (cytosol)

18. 11-methyl-trans-dodec-2-enoyl-ACPNAD+ oxidoreductase (A-specific) (EAR11M12x), EC 1.3.1.9
   11-methyl-trans-dodec-2-enoyl-ACP + H+ + NADH => 11-methyl-dodecanoyl-ACP + NAD+  (cytosol)
   Genes: HMPREF1204_RS20000

19. 11-methyl-dodecanoyl-ACPmalonyl-[acyl-carrier-protein] C-acyltransferase (decarboxylating) (3OAS11M12), EC 2.3.1.41
   11-methyl-dodecanoyl-ACP + H+ + Malonyl-[acyl-carrier protein] => 13-methyl-3-oxo-tetra-decanoyl-ACP + acyl carrier protein + CO2  (cytosol)
   Genes: HMPREF1204_RS16825 and (HMPREF1204_RS11635 or HMPREF1204_RS14315)

20. 13-methyl-3-oxo-tetra-decanoyl-ACPNADP+ oxidoreductase (3OAR13M14), EC 1.1.1.100
   13-methyl-3-oxo-tetra-decanoyl-ACP + H+ + NADPH <=> 13-methyl-3-hydroxy-tetra-decanoyl-ACP + NADP+  (cytosol)
   Genes: HMPREF1204_RS13685 or HMPREF1204_RS12975

21. 13-methyl-3-hydroxy-tetra-decanoyl-ACP hydro-lyase (3HAD13M14), EC 4.2.1.59
   13-methyl-3-hydroxy-tetra-decanoyl-ACP => 13-methyl-trans-tetra-dec-2-enoyl-ACP + H2O  (cytosol)

22. 13-methyl-trans-tetra-dec-2-enoyl-ACPNAD+ oxidoreductase (A-specific) (EAR13M14x), EC 1.3.1.9
   13-methyl-trans-tetra-dec-2-enoyl-ACP + H+ + NADH => 13-methyl-tetra-decanoyl-ACP + NAD+  (cytosol)
   Genes: HMPREF1204_RS20000

23. 13-methyl-tetra-decanoyl-ACPmalonyl-[acyl-carrier-protein] C-acyltransferase (decarboxylating) (3OAS13M14), EC 2.3.1.41
   13-methyl-tetra-decanoyl-ACP + H+ + Malonyl-[acyl-carrier protein] => 15-methyl-3-oxo-hexa-decanoyl-ACP + acyl carrier protein + CO2  (cytosol)
   Genes: (HMPREF1204_RS11635 or HMPREF1204_RS14315) and HMPREF1204_RS16825

24. 15-methyl-3-oxo-hexa-decanoyl-ACPNADP+ oxidoreductase (3OAR15M16), EC 1.1.1.100
   15-methyl-3-oxo-hexa-decanoyl-ACP + H+ + NADPH <=> 15-methyl-3-hydroxy-hexa-decanoyl-ACP + NADP+  (cytosol)
   Genes: HMPREF1204_RS12975 or HMPREF1204_RS13685

25. 15-methyl-3-hydroxy-hexa-decanoyl-ACP hydro-lyase (3HAD15M16), EC 4.2.1.59
   15-methyl-3-hydroxy-hexa-decanoyl-ACP => 15-methyl-trans-hexa-dec-2-enoyl-ACP + H2O  (cytosol)

26. 15-methyl-trans-hexa-dec-2-enoyl-ACPNAD+ oxidoreductase (A-specific) (EAR15M16x), EC 1.3.1.9
   15-methyl-trans-hexa-dec-2-enoyl-ACP + H+ + NADH => 15-methyl-hexa-decanoyl-ACP + NAD+  (cytosol)
   Genes: HMPREF1204_RS20000

27. 4-methyl-3-oxo-hexanoyl-ACPmalonyl-[acyl-carrier-protein] C-acyltransferase (decarboxylating) (3OAS4M3O6), EC 2.3.1.41
   2-methylbutanoyl-ACP,2-methylbutyryl-ACP + H+ + Malonyl-[acyl-carrier protein] => 4-methyl-3-oxo-hexanoyl-ACP + acyl carrier protein + CO2  (cytosol)
   Genes: (HMPREF1204_RS14315 or HMPREF1204_RS11635) and HMPREF1204_RS16825

28. 4-methyl-3-oxo-hexanoyl-ACPNADP+ oxidoreductase (3OAR4M6), EC 1.1.1.100
   4-methyl-3-oxo-hexanoyl-ACP + H+ + NADPH <=> 4-methyl-3-hydroxy-hexanoyl-ACP + NADP+  (cytosol)
   Genes: HMPREF1204_RS12975 or HMPREF1204_RS13685

29. 4-methyl-3-hydroxy-hexanoyl-ACP hydro-lyase (3HAD4M6), EC 4.2.1.59
   4-methyl-3-hydroxy-hexanoyl-ACP => 4-methyl-trans-hex-2-enoyl-ACP + H2O  (cytosol)

30. 4-methyl-trans-hex-2-enoyl-ACPNAD+ oxidoreductase (A-specific) (EAR4M6x), EC 1.3.1.9
   4-methyl-trans-hex-2-enoyl-ACP + H+ + NADH => 4-methyl-hexanoyl-ACP + NAD+  (cytosol)
   Genes: HMPREF1204_RS20000

31. 4-methyl-hexanoyl-ACPmalonyl-[acyl-carrier-protein] C-acyltransferase (decarboxylating) (3OAS4M6), EC 2.3.1.41
   4-methyl-hexanoyl-ACP + H+ + Malonyl-[acyl-carrier protein] => 6-methyl-3-oxo-octanoyl-ACP + acyl carrier protein + CO2  (cytosol)
   Genes: (HMPREF1204_RS11635 or HMPREF1204_RS14315) and HMPREF1204_RS16825

32. 6-methyl-3-oxo-octanoyl-ACPNADP+ oxidoreductase (3OAR6M8), EC 1.1.1.100
   6-methyl-3-oxo-octanoyl-ACP + H+ + NADPH <=> 6-methyl-3-hydroxy-octanoyl-ACP + NADP+  (cytosol)
   Genes: HMPREF1204_RS12975 or HMPREF1204_RS13685

33. 6-methyl-3-hydroxy-octanoyl-ACP hydro-lyase (3HAD6M8), EC 4.2.1.59
   6-methyl-3-hydroxy-octanoyl-ACP => 6-methyl-trans-oct-2-enoyl-ACP + H2O  (cytosol)

34. 6-methyl-trans-oct-2-enoyl-ACPNAD+ oxidoreductase (A-specific) (EAR6M8x), EC 1.3.1.9
   6-methyl-trans-oct-2-enoyl-ACP + H+ + NADH => 6-methyl-octanoyl-ACP + NAD+  (cytosol)
   Genes: HMPREF1204_RS20000

35. 6-methyl-octanoyl-ACPmalonyl-[acyl-carrier-protein] C-acyltransferase (decarboxylating) (3OAS6M8), EC 2.3.1.41
   6-methyl-octanoyl-ACP + H+ + Malonyl-[acyl-carrier protein] => 8-methyl-3-oxo-decanoyl-ACP + acyl carrier protein + CO2  (cytosol)
   Genes: HMPREF1204_RS16825 and (HMPREF1204_RS11635 or HMPREF1204_RS14315)

36. 8-methyl-3-oxo-decanoyl-ACPNADP+ oxidoreductase (3OAR8M10), EC 1.1.1.100
   8-methyl-3-oxo-decanoyl-ACP + H+ + NADPH <=> 8-methyl-3-hydroxy-decanoyl-ACP + NADP+  (cytosol)
   Genes: HMPREF1204_RS12975 or HMPREF1204_RS13685

37. 8-methyl-3-hydroxy-decanoyl-ACP hydro-lyase (3HAD8M10), EC 4.2.1.59
   8-methyl-3-hydroxy-decanoyl-ACP => 8-methyl-trans-dec-2-enoyl-ACP + H2O  (cytosol)

38. 8-methyl-trans-dec-2-enoyl-ACPNAD+ oxidoreductase (A-specific) (EAR8M10x), EC 1.3.1.9
   8-methyl-trans-dec-2-enoyl-ACP + H+ + NADH => 8-methyl-decanoyl-ACP + NAD+  (cytosol)
   Genes: HMPREF1204_RS20000

39. 8-methyl-decanoyl-ACPmalonyl-[acyl-carrier-protein] C-acyltransferase (decarboxylating) (3OAS8M10), EC 2.3.1.41
   8-methyl-decanoyl-ACP + H+ + Malonyl-[acyl-carrier protein] => 10-methyl-3-oxo-dodecanoyl-ACP + acyl carrier protein + CO2  (cytosol)
   Genes: (HMPREF1204_RS14315 or HMPREF1204_RS11635) and HMPREF1204_RS16825

40. 10-methyl-3-oxo-dodecanoyl-ACPNADP+ oxidoreductase (3OAR10M12), EC 1.1.1.100
   10-methyl-3-oxo-dodecanoyl-ACP + H+ + NADPH <=> 10-methyl-3-hydroxy-dodecanoyl-ACP + NADP+  (cytosol)
   Genes: HMPREF1204_RS12975 or HMPREF1204_RS13685

41. 10-methyl-3-hydroxy-dodecanoyl-ACP hydro-lyase (3HAD10M12), EC 4.2.1.59
   10-methyl-3-hydroxy-dodecanoyl-ACP => 10-methyl-trans-dodec-2-enoyl-ACP + H2O  (cytosol)

42. 10-methyl-trans-dodec-2-enoyl-ACPNAD+ oxidoreductase (A-specific) (EAR10M12x), EC 1.3.1.9
   10-methyl-trans-dodec-2-enoyl-ACP + H+ + NADH => 10-methyl-dodecanoyl-ACP + NAD+  (cytosol)
   Genes: HMPREF1204_RS20000

43. 10-methyl-dodecanoyl-ACPmalonyl-[acyl-carrier-protein] C-acyltransferase (decarboxylating) (3OAS10M12), EC 2.3.1.41
   10-methyl-dodecanoyl-ACP + H+ + Malonyl-[acyl-carrier protein] => 12-methyl-3-oxo-tetra-decanoyl-ACP + acyl carrier protein + CO2  (cytosol)
   Genes: HMPREF1204_RS16825 and (HMPREF1204_RS11635 or HMPREF1204_RS14315)

44. 12-methyl-3-oxo-tetra-decanoyl-ACPNADP+ oxidoreductase (3OAR12M14), EC 1.1.1.100
   12-methyl-3-oxo-tetra-decanoyl-ACP + H+ + NADPH <=> 12-methyl-3-hydroxy-tetra-decanoyl-ACP + NADP+  (cytosol)
   Genes: HMPREF1204_RS13685 or HMPREF1204_RS12975

45. 12-methyl-3-hydroxy-tetra-decanoyl-ACP hydro-lyase (3HAD12M14), EC 4.2.1.59
   12-methyl-3-hydroxy-tetra-decanoyl-ACP => 12-methyl-trans-tetra-dec-2-enoyl-ACP + H2O  (cytosol)

46. 12-methyl-trans-tetra-dec-2-enoyl-ACPNAD+ oxidoreductase (A-specific) (EAR12M14x), EC 1.3.1.9
   12-methyl-trans-tetra-dec-2-enoyl-ACP + H+ + NADH => 12-methyl-tetra-decanoyl-ACP + NAD+  (cytosol)
   Genes: HMPREF1204_RS20000

47. 12-methyl-tetra-decanoyl-ACPmalonyl-[acyl-carrier-protein] C-acyltransferase (decarboxylating) (3OAS12M14), EC 2.3.1.41
   12-methyl-tetra-decanoyl-ACP + H+ + Malonyl-[acyl-carrier protein] => 14-methyl-3-oxo-hexa-decanoyl-ACP + acyl carrier protein + CO2  (cytosol)
   Genes: (HMPREF1204_RS14315 or HMPREF1204_RS11635) and HMPREF1204_RS16825

48. 14-methyl-3-oxo-hexa-decanoyl-ACPNADP+ oxidoreductase (3OAR14M16), EC 1.1.1.100
   14-methyl-3-oxo-hexa-decanoyl-ACP + H+ + NADPH <=> 14-methyl-3-hydroxy-hexa-decanoyl-ACP + NADP+  (cytosol)
   Genes: HMPREF1204_RS12975 or HMPREF1204_RS13685

49. 14-methyl-3-hydroxy-hexa-decanoyl-ACP hydro-lyase (3HAD14M16), EC 4.2.1.59
   14-methyl-3-hydroxy-hexa-decanoyl-ACP => 14-methyl-trans-hexa-dec-2-enoyl-ACP + H2O  (cytosol)

50. 14-methyl-trans-hexa-dec-2-enoyl-ACPNAD+ oxidoreductase (A-specific) (EAR14M16x), EC 1.3.1.9
   14-methyl-trans-hexa-dec-2-enoyl-ACP + H+ + NADH => 14-methyl-hexa-decanoyl-ACP + NAD+  (cytosol)
   Genes: HMPREF1204_RS20000

51. 10-methyl-trans-undec-2-enoyl-ACPNAD+ oxidoreductase (A-specific) (EAR10M11x), EC 1.3.1.9
   10-methyl-trans-undec-2-enoyl-ACP + H+ + NADH => 10-methyl-undecanoyl-ACP + NAD+  (cytosol)
   Genes: HMPREF1204_RS20000

52. 10-methyl-undecanoyl-ACPmalonyl-[acyl-carrier-protein] C-acyltransferase (decarboxylating) (3OAS10M11), EC 2.3.1.41
   10-methyl-undecanoyl-ACP + H+ + Malonyl-[acyl-carrier protein] => 12-methyl-3-oxo-tridecanoyl-ACP + acyl carrier protein + CO2  (cytosol)
   Genes: HMPREF1204_RS16825 and (HMPREF1204_RS14315 or HMPREF1204_RS11635)

53. 12-methyl-3-oxo-tridecanoyl-ACPNADP+ oxidoreductase (3OAR12M13), EC 1.1.1.100
   12-methyl-3-oxo-tridecanoyl-ACP + H+ + NADPH <=> 12-methyl-3-hydroxy-tridecanoyl-ACP + NADP+  (cytosol)
   Genes: HMPREF1204_RS13685 or HMPREF1204_RS12975

54. 12-methyl-trans-tridec-2-enoyl-ACPNAD+ oxidoreductase (A-specific) (EAR12M13x), EC 1.3.1.9
   12-methyl-trans-tridec-2-enoyl-ACP + H+ + NADH => 12-methyl-tridecanoyl-ACP + NAD+  (cytosol)
   Genes: HMPREF1204_RS20000

55. 12-methyl-tridecanoyl-ACPmalonyl-[acyl-carrier-protein] C-acyltransferase (decarboxylating) (3OAS12M13), EC 2.3.1.41
   12-methyl-tridecanoyl-ACP + H+ + Malonyl-[acyl-carrier protein] => 14-methyl-3-oxo-pentadecanoyl-ACP + acyl carrier protein + CO2  (cytosol)
   Genes: (HMPREF1204_RS11635 or HMPREF1204_RS14315) and HMPREF1204_RS16825

56. 14-methyl-3-oxo-pentadecanoyl-ACPNADP+ oxidoreductase (3OAR14M15), EC 1.1.1.100
   14-methyl-3-oxo-pentadecanoyl-ACP + H+ + NADPH <=> 14-methyl-3-hydroxy-pentadecanoyl-ACP + NADP+  (cytosol)
   Genes: HMPREF1204_RS12975 or HMPREF1204_RS13685

57. 14-methyl-trans-pentadec-2-enoyl-ACPNAD+ oxidoreductase (A-specific) (EAR14M15x), EC 1.3.1.9
   14-methyl-trans-pentadec-2-enoyl-ACP + H+ + NADH => 14-methyl-pentadecanoyl-ACP + NAD+  (cytosol)
   Genes: HMPREF1204_RS20000

58. 4-methyl-trans-pent-2-enoyl-ACPNAD+ oxidoreductase (A-specific) (EAR4M5x), EC 1.3.1.9
   4-methyl-trans-pent-2-enoyl-ACP + H+ + NADH => 4-methyl-pentanoyl-ACP + NAD+  (cytosol)
   Genes: HMPREF1204_RS20000

59. 4-methyl-pentanoyl-ACPmalonyl-[acyl-carrier-protein] C-acyltransferase (decarboxylating) (3OAS4M5), EC 2.3.1.41
   4-methyl-pentanoyl-ACP + H+ + Malonyl-[acyl-carrier protein] => 6-methyl-3-oxo-heptanoyl-ACP + acyl carrier protein + CO2  (cytosol)
   Genes: (HMPREF1204_RS11635 or HMPREF1204_RS14315) and HMPREF1204_RS16825

60. 6-methyl-3-oxo-heptanoyl-ACPNADP+ oxidoreductase (3OAR6M7), EC 1.1.1.100
   6-methyl-3-oxo-heptanoyl-ACP + H+ + NADPH <=> 6-methyl-3-hydroxy-heptanoyl-ACP + NADP+  (cytosol)
   Genes: HMPREF1204_RS12975 or HMPREF1204_RS13685

61. 6-methyl-trans-hept-2-enoyl-ACPNAD+ oxidoreductase (A-specific) (EAR6M7x), EC 1.3.1.9
   6-methyl-trans-hept-2-enoyl-ACP + H+ + NADH => 6-methyl-heptanoyl-ACP + NAD+  (cytosol)
   Genes: HMPREF1204_RS20000

62. 6-methyl-heptanoyl-ACPmalonyl-[acyl-carrier-protein] C-acyltransferase (decarboxylating) (3OAS6M7), EC 2.3.1.41
   6-methyl-heptanoyl-ACP + H+ + Malonyl-[acyl-carrier protein] => 8-methyl-3-oxo-nonanoyl-ACP + acyl carrier protein + CO2  (cytosol)
   Genes: (HMPREF1204_RS14315 or HMPREF1204_RS11635) and HMPREF1204_RS16825

63. 8-methyl-3-oxo-nonanoyl-ACPNADP+ oxidoreductase (3OAR8M9), EC 1.1.1.100
   8-methyl-3-oxo-nonanoyl-ACP + H+ + NADPH <=> 8-methyl-3-hydroxy-nonanoyl-ACP + NADP+  (cytosol)
   Genes: HMPREF1204_RS13685 or HMPREF1204_RS12975

64. 8-methyl-trans-non-2-enoyl-ACPNAD+ oxidoreductase (A-specific) (EAR8M9x), EC 1.3.1.9
   8-methyl-trans-non-2-enoyl-ACP + H+ + NADH => 8-methyl-nonanoyl-ACP + NAD+  (cytosol)
   Genes: HMPREF1204_RS20000

65. 8-methyl-nonanoyl-ACPmalonyl-[acyl-carrier-protein] C-acyltransferase (decarboxylating) (3OAS8M9), EC 2.3.1.41
   8-methyl-nonanoyl-ACP + H+ + Malonyl-[acyl-carrier protein] => 10-methyl-3-oxo-undecanoyl-ACP + acyl carrier protein + CO2  (cytosol)
   Genes: (HMPREF1204_RS11635 or HMPREF1204_RS14315) and HMPREF1204_RS16825

66. 10-methyl-3-oxo-undecanoyl-ACPNADP+ oxidoreductase (3OAR10M11), EC 1.1.1.100
   10-methyl-3-oxo-undecanoyl-ACP + H+ + NADPH <=> 10-methyl-3-hydroxy-undecanoyl-ACP + NADP+  (cytosol)
   Genes: HMPREF1204_RS13685 or HMPREF1204_RS12975

67. Fatty-Acid- Coenzyme A Ligase (Tetradecanoate) (FACOAL140i), EC 6.2.1.3
   ATP + CoA + tetradecanoate (n-C14:0) => AMP + Diphosphate + Tetradecanoyl-CoA (n-C14:0CoA)  (cytosol)
   Genes: HMPREF1204_RS01435 or HMPREF1204_RS15555 or WP_005786798.1 or HMPREF1204_RS02400 or HMPREF1204_RS17445 or WP_005784128.1 or HMPREF1204_RS04010 or WP_005794233.1 or WP_005798215.1

68. C160 Fatty Acid Activation (FACOAL160i), EC 6.2.1.3
   ATP + CoA + Hexadecanoate (n-C16:0) => AMP + Palmitoyl-CoA (n-C16:0CoA) + Diphosphate  (cytosol)
   Genes: HMPREF1204_RS02400 or HMPREF1204_RS17445 or WP_005784128.1 or HMPREF1204_RS01435 or HMPREF1204_RS15555 or WP_005786798.1 or WP_005798215.1 or WP_005794233.1 or HMPREF1204_RS04010

69. Fatty-Acid- Coenzyme A Ligase (Hexadecenoate) (FACOAL161)
   ATP + CoA + Hexadecenoate (n-C16:1) <=> AMP + Hexadecenoyl-CoA (n-C16:1CoA) + Diphosphate  (cytosol)
   Genes: WP_005786798.1 or HMPREF1204_RS15555 or HMPREF1204_RS01435 or WP_005784128.1 or HMPREF1204_RS17445 or HMPREF1204_RS02400 or WP_005798215.1 or HMPREF1204_RS04010 or WP_005794233.1

70. C180 Fatty Acid Activation (FACOAL180i), EC 6.2.1.3
   ATP + CoA + octadecanoate (n-C18:0) => AMP + Diphosphate + Stearoyl-CoA (n-C18:0CoA)  (cytosol)
   Genes: WP_005786798.1 or HMPREF1204_RS15555 or HMPREF1204_RS01435 or WP_005784128.1 or HMPREF1204_RS02400 or HMPREF1204_RS17445 or HMPREF1204_RS04010 or WP_005794233.1 or WP_005798215.1

71. C181 Fatty Acid Activation (FACOAL181i), EC 6.2.1.3
   ATP + CoA + octadecenoate (n-C18:1) => AMP + Octadecenoyl-CoA (n-C18:1CoA) + Diphosphate  (cytosol)
   Genes: HMPREF1204_RS04010 or WP_005794233.1 or WP_005798215.1 or WP_005786798.1 or HMPREF1204_RS15555 or HMPREF1204_RS01435 or WP_005784128.1 or HMPREF1204_RS17445 or HMPREF1204_RS02400

72. fatty-acid--CoA ligase (ANTEISO15) (FACOALAI15), EC 6.2.1.3
   ATP + CoA + Fatty acid (Anteiso-C15:0) <=> fa4coa,Anteiso-C15:0 CoA Anteisopentadecanoyl-CoA + AMP + Diphosphate  (cytosol)
   Genes: WP_005794233.1 or HMPREF1204_RS04010 or WP_005798215.1 or WP_005784128.1 or HMPREF1204_RS02400 or HMPREF1204_RS17445 or WP_005786798.1 or HMPREF1204_RS15555 or HMPREF1204_RS01435

73. fatty-acid--CoA ligase (ANTEISO17) (FACOALAI17), EC 6.2.1.3
   ATP + CoA + Fatty acid (Anteiso-C17:0) <=> fa12coa,Anteiso-C17:0 CoA Anteisoheptadecanoyl-CoA + AMP + Diphosphate  (cytosol)
   Genes: WP_005794233.1 or HMPREF1204_RS04010 or WP_005798215.1 or HMPREF1204_RS02400 or HMPREF1204_RS17445 or WP_005784128.1 or HMPREF1204_RS15555 or HMPREF1204_RS01435 or WP_005786798.1

74. fatty-acid--CoA ligase (ISO14) (FACOALI14), EC 6.2.1.3
   ATP + CoA + Fatty acid (Iso-C14:0) <=> AMP + fa1coa,Iso-C14:0 CoA Isotetradecanoyl-CoA + Diphosphate  (cytosol)
   Genes: WP_005798215.1 or WP_005794233.1 or HMPREF1204_RS04010 or HMPREF1204_RS17445 or HMPREF1204_RS02400 or WP_005784128.1 or HMPREF1204_RS01435 or HMPREF1204_RS15555 or WP_005786798.1

75. fatty-acid--CoA ligase (ISO15) (FACOALI15), EC 6.2.1.3
   ATP + CoA + Fatty acid (Iso-C15:0) <=> AMP + fa3coa,Iso-C15:0 CoA Isopentadecanoyl-CoA + Diphosphate  (cytosol)
   Genes: WP_005798215.1 or WP_005794233.1 or HMPREF1204_RS04010 or WP_005784128.1 or HMPREF1204_RS17445 or HMPREF1204_RS02400 or WP_005786798.1 or HMPREF1204_RS15555 or HMPREF1204_RS01435

76. fatty-acid--CoA ligase (ISO16) (FACOALI16), EC 6.2.1.3
   ATP + CoA + Fatty acid (iso-C16:0) <=> AMP + fa6coa,Iso-C16:0 CoA Isohexadecanoyl-CoA + Diphosphate  (cytosol)
   Genes: HMPREF1204_RS17445 or HMPREF1204_RS02400 or WP_005784128.1 or HMPREF1204_RS01435 or HMPREF1204_RS15555 or WP_005786798.1 or WP_005794233.1 or HMPREF1204_RS04010 or WP_005798215.1

77. fatty-acid--CoA ligase (ISO17) (FACOALI17), EC 6.2.1.3
   ATP + CoA + Fatty acid (Iso-C17:0) <=> AMP + fa11coa, Iso-C17:0 CoA Isoheptadecanoyl-CoA + Diphosphate  (cytosol)
   Genes: HMPREF1204_RS01435 or HMPREF1204_RS15555 or WP_005786798.1 or HMPREF1204_RS17445 or HMPREF1204_RS02400 or WP_005784128.1 or HMPREF1204_RS04010 or WP_005794233.1 or WP_005798215.1

78. beta-ketoacyl-ACP synthase (KAS14), EC 2.3.1.41
   Acetyl-ACP + H+ + Malonyl-[acyl-carrier protein] => acyl carrier protein + Acetoacetyl-ACP + CO2  (cytosol)
   Genes: (HMPREF1204_RS16825 and (HMPREF1204_RS11635 or HMPREF1204_RS14315)) or HMPREF1204_RS12725

79. 3-oxoacyl-[acyl-carrier-protein] reductase (n-C4:0) (3OAR40), EC 1.1.1.100
   Acetoacetyl-ACP + H+ + NADPH <=> (3R)-3-Hydroxyacyl-[acyl-carrier protein] + NADP+  (cytosol)
   Genes: HMPREF1204_RS13685 or HMPREF1204_RS12975

80. 3-hydroxyacyl-[acyl-carrier-protein] dehydratase (n-C4:0) (3HAD40), EC 4.2.1.59
   (3R)-3-Hydroxyacyl-[acyl-carrier protein] => But-2-enoyl-[acyl-carrier protein] + H2O  (cytosol)

81. enoyl-[acyl-carrier-protein] reductase (NADH) (n-C4:0) (EAR40x), EC 1.3.1.9
   But-2-enoyl-[acyl-carrier protein] + H+ + NADH => Butyryl-ACP (n-C4:0ACP) + NAD+  (cytosol)
   Genes: HMPREF1204_RS20000

82. 3-oxoacyl-[acyl-carrier-protein] synthase (n-C6:0) (3OAS60), EC 2.3.1.41
   Butyryl-ACP (n-C4:0ACP) + H+ + Malonyl-[acyl-carrier protein] => 3-Oxohexanoyl-[acyl-carrier protein] + acyl carrier protein + CO2  (cytosol)
   Genes: ((HMPREF1204_RS11635 or HMPREF1204_RS14315) and HMPREF1204_RS16825) or HMPREF1204_RS12725

83. 3-oxoacyl-[acyl-carrier-protein] reductase (n-C6:0) (3OAR60), EC 1.1.1.100
   3-Oxohexanoyl-[acyl-carrier protein] + H+ + NADPH <=> (R)-3-Hydroxyhexanoyl-[acyl-carrier protein] + NADP+  (cytosol)
   Genes: HMPREF1204_RS12975 or HMPREF1204_RS13685

84. 3-hydroxyacyl-[acyl-carrier-protein] dehydratase (n-C6:0) (3HAD60), EC 4.2.1.59
   (R)-3-Hydroxyhexanoyl-[acyl-carrier protein] => H2O + trans-Hex-2-enoyl-[acyl-carrier protein]  (cytosol)

85. enoyl-[acyl-carrier-protein] reductase (NADH) (n-C6:0) (EAR60x), EC 1.3.1.9
   H+ + NADH + trans-Hex-2-enoyl-[acyl-carrier protein] => Hexanoyl-ACP (n-C6:0ACP) + NAD+  (cytosol)
   Genes: HMPREF1204_RS20000

86. 3-oxoacyl-[acyl-carrier-protein] synthase (n-C8:0) (3OAS80), EC 2.3.1.41
   H+ + Hexanoyl-ACP (n-C6:0ACP) + Malonyl-[acyl-carrier protein] => 3-Oxooctanoyl-[acyl-carrier protein] + acyl carrier protein + CO2  (cytosol)
   Genes: (HMPREF1204_RS16825 and (HMPREF1204_RS11635 or HMPREF1204_RS14315)) or HMPREF1204_RS12725

87. 3-oxoacyl-[acyl-carrier-protein] reductase (n-C8:0) (3OAR80), EC 1.1.1.100
   3-Oxooctanoyl-[acyl-carrier protein] + H+ + NADPH <=> (R)-3-Hydroxyoctanoyl-[acyl-carrier protein] + NADP+  (cytosol)
   Genes: HMPREF1204_RS13685 or HMPREF1204_RS12975

88. 3-hydroxyacyl-[acyl-carrier-protein] dehydratase (n-C8:0) (3HAD80), EC 4.2.1.59
   (R)-3-Hydroxyoctanoyl-[acyl-carrier protein] => H2O + trans-Oct-2-enoyl-[acyl-carrier protein]  (cytosol)

89. enoyl-[acyl-carrier-protein] reductase (NADH) (n-C8:0) (EAR80x), EC 1.3.1.9
   H+ + NADH + trans-Oct-2-enoyl-[acyl-carrier protein] => NAD+ + Octanoyl-ACP (n-C8:0ACP)  (cytosol)
   Genes: HMPREF1204_RS20000

90. 3-oxoacyl-[acyl-carrier-protein] synthase (n-C10:0) (3OAS100), EC 2.3.1.41
   H+ + Malonyl-[acyl-carrier protein] + Octanoyl-ACP (n-C8:0ACP) => 3-Oxodecanoyl-[acyl-carrier protein] + acyl carrier protein + CO2  (cytosol)
   Genes: (HMPREF1204_RS16825 and (HMPREF1204_RS11635 or HMPREF1204_RS14315)) or HMPREF1204_RS12725

91. 3-oxoacyl-[acyl-carrier-protein] reductase (n-C10:0) (3OAR100), EC 1.1.1.100
   3-Oxodecanoyl-[acyl-carrier protein] + H+ + NADPH <=> (R)-3-Hydroxydecanoyl-[acyl-carrier protein] + NADP+  (cytosol)
   Genes: HMPREF1204_RS12975 or HMPREF1204_RS13685

92. 3-hydroxyacyl-[acyl-carrier-protein] dehydratase (n-C10:0) (3HAD100), EC 4.2.1.59
   (R)-3-Hydroxydecanoyl-[acyl-carrier protein] => H2O + trans-Dec-2-enoyl-[acyl-carrier protein]  (cytosol)

93. enoyl-[acyl-carrier-protein] reductase (NADH) (n-C10:0) (EAR100x), EC 1.3.1.9
   H+ + NADH + trans-Dec-2-enoyl-[acyl-carrier protein] => Decanoyl-ACP (n-C10:0ACP) + NAD+  (cytosol)
   Genes: HMPREF1204_RS20000

94. 3-oxoacyl-[acyl-carrier-protein] synthase (n-C12:0) (3OAS120), EC 2.3.1.41
   Decanoyl-ACP (n-C10:0ACP) + H+ + Malonyl-[acyl-carrier protein] => 3-Oxododecanoyl-[acyl-carrier protein] + acyl carrier protein + CO2  (cytosol)
   Genes: ((HMPREF1204_RS14315 or HMPREF1204_RS11635) and HMPREF1204_RS16825) or HMPREF1204_RS12725

95. 3-oxoacyl-[acyl-carrier-protein] reductase (n-C12:0) (3OAR120), EC 1.1.1.100
   3-Oxododecanoyl-[acyl-carrier protein] + H+ + NADPH <=> (R)-3-Hydroxydodecanoyl-[acyl-carrier protein] + NADP+  (cytosol)
   Genes: HMPREF1204_RS12975 or HMPREF1204_RS13685

96. 3-hydroxyacyl-[acyl-carrier-protein] dehydratase (n-C12:0) (3HAD120), EC 4.2.1.59
   (R)-3-Hydroxydodecanoyl-[acyl-carrier protein] => H2O + trans-Dodec-2-enoyl-[acyl-carrier protein]  (cytosol)

97. enoyl-[acyl-carrier-protein] reductase (NADH) (n-C12:0) (EAR120x), EC 1.3.1.9
   H+ + NADH + trans-Dodec-2-enoyl-[acyl-carrier protein] => Dodecanoyl-ACP (n-C12:0ACP) + NAD+  (cytosol)
   Genes: HMPREF1204_RS20000

98. 3-oxoacyl-[acyl-carrier-protein] synthase (n-C14:0) (3OAS140), EC 2.3.1.41
   Dodecanoyl-ACP (n-C12:0ACP) + H+ + Malonyl-[acyl-carrier protein] => 3-Oxotetradecanoyl-[acyl-carrier protein] + acyl carrier protein + CO2  (cytosol)
   Genes: ((HMPREF1204_RS11635 or HMPREF1204_RS14315) and HMPREF1204_RS16825) or HMPREF1204_RS12725

99. 3-oxoacyl-[acyl-carrier-protein] reductase (n-C14:0) (3OAR140), EC 1.1.1.100
   3-Oxotetradecanoyl-[acyl-carrier protein] + H+ + NADPH <=> (R)-3-Hydroxytetradecanoyl-[acyl-carrier protein] + NADP+  (cytosol)
   Genes: HMPREF1204_RS12975 or HMPREF1204_RS13685

100. 3-hydroxyacyl-[acyl-carrier-protein] dehydratase (n-C14:0) (3HAD140), EC 4.2.1.59
   (R)-3-Hydroxytetradecanoyl-[acyl-carrier protein] => H2O + trans-Tetradec-2-enoyl-[acyl-carrier protein]  (cytosol)

101. enoyl-[acyl-carrier-protein] reductase (NADH) (n-C14:0) (EAR140x), EC 1.3.1.9
   H+ + NADH + trans-Tetradec-2-enoyl-[acyl-carrier protein] => Myristoyl-ACP (n-C14:0ACP) + NAD+  (cytosol)
   Genes: HMPREF1204_RS20000

102. 3-oxoacyl-[acyl-carrier-protein] synthase (n-C16:0) (3OAS160), EC 2.3.1.41
   H+ + Malonyl-[acyl-carrier protein] + Myristoyl-ACP (n-C14:0ACP) => 3-Oxohexadecanoyl-[acyl-carrier protein] + acyl carrier protein + CO2  (cytosol)
   Genes: ((HMPREF1204_RS11635 or HMPREF1204_RS14315) and HMPREF1204_RS16825) or HMPREF1204_RS12725

103. 3-oxoacyl-[acyl-carrier-protein] reductase (n-C16:0) (3OAR160), EC 1.1.1.100
   3-Oxohexadecanoyl-[acyl-carrier protein] + H+ + NADPH <=> R-3-hydroxypalmitoyl-[acyl-carrier protein] + NADP+  (cytosol)
   Genes: HMPREF1204_RS13685 or HMPREF1204_RS12975

104. 3-hydroxyacyl-[acyl-carrier-protein] dehydratase (n-C16:0) (3HAD160), EC 4.2.1.59
   R-3-hydroxypalmitoyl-[acyl-carrier protein] => H2O + trans-Hexadec-2-enoyl-[acyl-carrier protein]  (cytosol)

105. enoyl-[acyl-carrier-protein] reductase (NADH) (n-C16:0) (EAR160x), EC 1.3.1.9
   H+ + NADH + trans-Hexadec-2-enoyl-[acyl-carrier protein] => NAD+ + Palmitoyl-ACP (n-C16:0ACP)  (cytosol)
   Genes: HMPREF1204_RS20000

106. 3-oxoacyl-[acyl-carrier-protein] synthase (n-C18:0) (3OAS180), EC 2.3.1.41
   H+ + Malonyl-[acyl-carrier protein] + Palmitoyl-ACP (n-C16:0ACP) => 3-Oxooctadecanoyl-[acyl-carrier protein] + acyl carrier protein + CO2  (cytosol)
   Genes: HMPREF1204_RS16825 and (HMPREF1204_RS14315 or HMPREF1204_RS11635)

107. 3-oxoacyl-[acyl-carrier-protein] reductase (n-C18:0) (3OAR180), EC 1.1.1.100
   3-Oxooctadecanoyl-[acyl-carrier protein] + H+ + NADPH <=> (R)-3-Hydroxyoctadecanoyl-[acyl-carrier protein] + NADP+  (cytosol)
   Genes: HMPREF1204_RS12975 or HMPREF1204_RS13685

108. 3-hydroxyacyl-[acyl-carrier-protein] dehydratase (n-C18:0) (3HAD180), EC 4.2.1.59
   (R)-3-Hydroxyoctadecanoyl-[acyl-carrier protein] => H2O + trans-octadec-2-enoyl-[acyl-carrier protein]  (cytosol)

109. enoyl-[acyl-carrier-protein] reductase (NADH) (n-C18:0) (EAR180x), EC 1.3.1.9
   H+ + NADH + trans-octadec-2-enoyl-[acyl-carrier protein] => NAD+ + Octadecanoyl-ACP (n-C18:0ACP)  (cytosol)
   Genes: HMPREF1204_RS20000

110. Palmitoyl Coenzyme A Hydrolase (RE0577C)
   arachidyl coenzyme A + H2O <=> arachidate + CoA + H+  (cytosol)
   Genes: HMPREF1204_RS02180

Genes: HMPREF1204_RS12975, HMPREF1204_RS13685, HMPREF1204_RS16825, HMPREF1204_RS11635, HMPREF1204_RS14315, HMPREF1204_RS12725, HMPREF1204_RS20000, HMPREF1204_RS01435, HMPREF1204_RS15555, WP_005786798.1, HMPREF1204_RS02400, HMPREF1204_RS17445, WP_005784128.1, HMPREF1204_RS04010, WP_005794233.1, WP_005798215.1, HMPREF1204_RS02180